Pathway: Fatty acid biosynthesis - Bacillus thuringiensis BMB171
KEGG pathway btb00061
Organism: Bacillus thuringiensis BMB171 (Prokaryotes > Bacteria > Bacilli > Bacillus)
Genes are placed on KEGG's reference pathway by orthology. The organism may not use every step.
Class: Metabolism > Lipid metabolism

Fatty acid biosynthesis, elongation (module M00083, complete in this genome)
(1) Acetyl-[acyl-carrier protein] + Malonyl-[acyl-carrier protein] => Acetoacetyl-[acp]. Acetyl-[acyl-carrier protein] + Malonyl-[acyl-carrier protein] <=> Acetoacetyl-[acp] + CO2 + Acyl-carrier protein (R04355, EC 2.3.1.179). Catalysed by 3-oxoacyl-[acyl-carrier-protein] synthase II: fabF (BMB171_C1035), BMB171_P0167.
(2) Acetoacetyl-[acp] <=> (3R)-3-Hydroxybutanoyl-[acyl-carrier protein]. (3R)-3-Hydroxybutanoyl-[acyl-carrier protein] + NADP+ <=> Acetoacetyl-[acp] + NADPH + H+ (R04533, EC 1.1.1.100). Catalysed by 3-oxoacyl-[acyl-carrier protein] reductase: BMB171_C0158, BMB171_C1641, BMB171_C2872, BMB171_C3013, fabG (BMB171_C3230), fabG (BMB171_C3454), fabG (BMB171_C3516), fabG (BMB171_C4264).
(3) (3R)-3-Hydroxybutanoyl-[acyl-carrier protein] <=> But-2-enoyl-[acyl-carrier protein]. (3R)-3-Hydroxybutanoyl-[acyl-carrier protein] <=> But-2-enoyl-[acyl-carrier protein] + H2O (R04428, EC 4.2.1.59). Catalysed by 3-hydroxyacyl-[acyl-carrier-protein] dehydratase: BMB171_C2603, fabZ (BMB171_C4879).
(4) But-2-enoyl-[acyl-carrier protein] <=> Butyryl-[acp]. Butyryl-[acp] + NAD+ <=> But-2-enoyl-[acyl-carrier protein] + NADH + H+ (R04429, EC 1.3.1.9). Catalysed by enoyl-[acyl-carrier protein] reductase I: fabI (BMB171_C1076). Alternatively: Butyryl-[acp] + NADP+ <=> But-2-enoyl-[acyl-carrier protein] + NADPH + H+ (R04430, EC 1.3.1.10). Catalysed by enoyl-[acyl-carrier protein] reductase I: fabI.
(5) Butyryl-[acp] + Malonyl-[acyl-carrier protein] => 3-Oxohexanoyl-[acp]. Butyryl-[acp] + Malonyl-[acyl-carrier protein] <=> 3-Oxohexanoyl-[acp] + CO2 + Acyl-carrier protein (R04952, EC 2.3.1.179). Catalysed by 3-oxoacyl-[acyl-carrier-protein] synthase II: fabF, BMB171_P0167.
(6) 3-Oxohexanoyl-[acp] <=> (3R)-3-Hydroxyhexanoyl-[acyl-carrier protein]. (3R)-3-Hydroxyhexanoyl-[acyl-carrier protein] + NADP+ <=> 3-Oxohexanoyl-[acp] + NADPH + H+ (R04953, EC 1.1.1.100). Catalysed by 3-oxoacyl-[acyl-carrier protein] reductase: BMB171_C0158, BMB171_C1641, BMB171_C2872, BMB171_C3013, fabG.
(7) (3R)-3-Hydroxyhexanoyl-[acyl-carrier protein] <=> trans-Hex-2-enoyl-[acp]. (3R)-3-Hydroxyhexanoyl-[acyl-carrier protein] <=> trans-Hex-2-enoyl-[acp] + H2O (R04954, EC 4.2.1.59). Catalysed by 3-hydroxyacyl-[acyl-carrier-protein] dehydratase: BMB171_C2603, fabZ.
(8) trans-Hex-2-enoyl-[acp] <=> Hexanoyl-[acp]. Hexanoyl-[acp] + NAD+ <=> trans-Hex-2-enoyl-[acp] + NADH + H+ (R04955, EC 1.3.1.9). Catalysed by enoyl-[acyl-carrier protein] reductase I: fabI. Alternatively: Hexanoyl-[acp] + NADP+ <=> trans-Hex-2-enoyl-[acp] + NADPH + H+ (R04956, EC 1.3.1.10). Catalysed by enoyl-[acyl-carrier protein] reductase I: fabI.
(9) Hexanoyl-[acp] + Malonyl-[acyl-carrier protein] => 3-Oxooctanoyl-[acp]. Hexanoyl-[acp] + Malonyl-[acyl-carrier protein] <=> 3-Oxooctanoyl-[acp] + CO2 + Acyl-carrier protein (R04957, EC 2.3.1.179). Catalysed by 3-oxoacyl-[acyl-carrier-protein] synthase II: fabF, BMB171_P0167.
(10) 3-Oxooctanoyl-[acp] <=> (3R)-3-Hydroxyoctanoyl-[acyl-carrier protein]. (3R)-3-Hydroxyoctanoyl-[acyl-carrier protein] + NADP+ <=> 3-Oxooctanoyl-[acp] + NADPH + H+ (R04536, EC 1.1.1.100). Catalysed by 3-oxoacyl-[acyl-carrier protein] reductase: BMB171_C0158, BMB171_C1641, BMB171_C2872, BMB171_C3013, fabG.
(11) (3R)-3-Hydroxyoctanoyl-[acyl-carrier protein] <=> trans-Oct-2-enoyl-[acp]. (3R)-3-Hydroxyoctanoyl-[acyl-carrier protein] <=> trans-Oct-2-enoyl-[acp] + H2O (R04537, EC 4.2.1.59). Catalysed by 3-hydroxyacyl-[acyl-carrier-protein] dehydratase: BMB171_C2603, fabZ.
(12) trans-Oct-2-enoyl-[acp] <=> Octanoyl-[acp]. Octanoyl-[acp] + NAD+ <=> trans-Oct-2-enoyl-[acp] + NADH + H+ (R04958, EC 1.3.1.9). Catalysed by enoyl-[acyl-carrier protein] reductase I: fabI. Alternatively: Octanoyl-[acp] + NADP+ <=> trans-Oct-2-enoyl-[acp] + NADPH + H+ (R04959, EC 1.3.1.10). Catalysed by enoyl-[acyl-carrier protein] reductase I: fabI.
(13) Octanoyl-[acp] + Malonyl-[acyl-carrier protein] => 3-Oxodecanoyl-[acp]. Octanoyl-[acp] + Malonyl-[acyl-carrier protein] <=> 3-Oxodecanoyl-[acp] + CO2 + Acyl-carrier protein (R04960, EC 2.3.1.179). Catalysed by 3-oxoacyl-[acyl-carrier-protein] synthase II: fabF, BMB171_P0167.
(14) 3-Oxodecanoyl-[acp] <=> (3R)-3-Hydroxydecanoyl-[acyl-carrier protein]. (3R)-3-Hydroxydecanoyl-[acyl-carrier protein] + NADP+ <=> 3-Oxodecanoyl-[acp] + NADPH (R04534, EC 1.1.1.100). Catalysed by 3-oxoacyl-[acyl-carrier protein] reductase: BMB171_C0158, BMB171_C1641, BMB171_C2872, BMB171_C3013, fabG.
(15) (3R)-3-Hydroxydecanoyl-[acyl-carrier protein] <=> trans-Dec-2-enoyl-[acp]. (3R)-3-Hydroxydecanoyl-[acyl-carrier protein] <=> trans-Dec-2-enoyl-[acp] + H2O (R04535, EC 4.2.1.59). Catalysed by 3-hydroxyacyl-[acyl-carrier-protein] dehydratase: BMB171_C2603, fabZ.
(16) trans-Dec-2-enoyl-[acp] <=> Decanoyl-[acp]. Decanoyl-[acp] + NAD+ <=> trans-Dec-2-enoyl-[acp] + NADH + H+ (R04961, EC 1.3.1.9). Catalysed by enoyl-[acyl-carrier protein] reductase I: fabI. Alternatively: Decanoyl-[acp] + NADP+ <=> trans-Dec-2-enoyl-[acp] + NADPH + H+ (R04962, EC 1.3.1.10). Catalysed by enoyl-[acyl-carrier protein] reductase I: fabI.
(17) Decanoyl-[acp] + Malonyl-[acyl-carrier protein] => 3-Oxododecanoyl-[acp]. Decanoyl-[acp] + Malonyl-[acyl-carrier protein] <=> 3-Oxododecanoyl-[acp] + CO2 + Acyl-carrier protein (R04963, EC 2.3.1.179). Catalysed by 3-oxoacyl-[acyl-carrier-protein] synthase II: fabF, BMB171_P0167.
(18) 3-Oxododecanoyl-[acp] <=> (3R)-3-Hydroxydodecanoyl-[acyl-carrier protein]. (3R)-3-Hydroxydodecanoyl-[acyl-carrier protein] + NADP+ <=> 3-Oxododecanoyl-[acp] + NADPH + H+ (R04964, EC 1.1.1.100). Catalysed by 3-oxoacyl-[acyl-carrier protein] reductase: BMB171_C0158, BMB171_C1641, BMB171_C2872, BMB171_C3013, fabG.
(19) (3R)-3-Hydroxydodecanoyl-[acyl-carrier protein] <=> trans-Dodec-2-enoyl-[acp]. (3R)-3-Hydroxydodecanoyl-[acyl-carrier protein] <=> trans-Dodec-2-enoyl-[acp] + H2O (R04965, EC 4.2.1.59). Catalysed by 3-hydroxyacyl-[acyl-carrier-protein] dehydratase: BMB171_C2603, fabZ.
(20) trans-Dodec-2-enoyl-[acp] <=> Dodecanoyl-[acyl-carrier protein]. Dodecanoyl-[acyl-carrier protein] + NAD+ <=> trans-Dodec-2-enoyl-[acp] + NADH + H+ (R04724, EC 1.3.1.9). Catalysed by enoyl-[acyl-carrier protein] reductase I: fabI. Alternatively: Dodecanoyl-[acyl-carrier protein] + NADP+ <=> trans-Dodec-2-enoyl-[acp] + NADPH + H+ (R04725, EC 1.3.1.10). Catalysed by enoyl-[acyl-carrier protein] reductase I: fabI.
(21) Dodecanoyl-[acyl-carrier protein] + Malonyl-[acyl-carrier protein] => 3-Oxotetradecanoyl-[acp]. Dodecanoyl-[acyl-carrier protein] + Malonyl-[acyl-carrier protein] <=> 3-Oxotetradecanoyl-[acp] + CO2 + Acyl-carrier protein (R04726, EC 2.3.1.179). Catalysed by 3-oxoacyl-[acyl-carrier-protein] synthase II: fabF, BMB171_P0167.
(22) 3-Oxotetradecanoyl-[acp] <=> (3R)-3-Hydroxytetradecanoyl-[acyl-carrier protein]. (3R)-3-Hydroxytetradecanoyl-[acyl-carrier protein] + NADP+ <=> 3-Oxotetradecanoyl-[acp] + NADPH + H+ (R04566, EC 1.1.1.100). Catalysed by 3-oxoacyl-[acyl-carrier protein] reductase: BMB171_C0158, BMB171_C1641, BMB171_C2872, BMB171_C3013, fabG.
(23) (3R)-3-Hydroxytetradecanoyl-[acyl-carrier protein] <=> trans-Tetradec-2-enoyl-[acp]. (3R)-3-Hydroxytetradecanoyl-[acyl-carrier protein] <=> trans-Tetradec-2-enoyl-[acp] + H2O (R04568, EC 4.2.1.59). Catalysed by 3-hydroxyacyl-[acyl-carrier-protein] dehydratase: BMB171_C2603, fabZ.
(24) trans-Tetradec-2-enoyl-[acp] <=> Tetradecanoyl-[acp]. Tetradecanoyl-[acp] + NAD+ <=> trans-Tetradec-2-enoyl-[acp] + NADH + H+ (R04966, EC 1.3.1.9). Catalysed by enoyl-[acyl-carrier protein] reductase I: fabI. Alternatively: Tetradecanoyl-[acp] + NADP+ <=> trans-Tetradec-2-enoyl-[acp] + NADPH + H+ (R04967, EC 1.3.1.10). Catalysed by enoyl-[acyl-carrier protein] reductase I: fabI.
(25) Tetradecanoyl-[acp] + Malonyl-[acyl-carrier protein] => 3-Oxohexadecanoyl-[acp]. Tetradecanoyl-[acp] + Malonyl-[acyl-carrier protein] <=> 3-Oxohexadecanoyl-[acp] + CO2 + Acyl-carrier protein (R04968, EC 2.3.1.179). Catalysed by 3-oxoacyl-[acyl-carrier-protein] synthase II: fabF, BMB171_P0167.
(26) 3-Oxohexadecanoyl-[acp] <=> (3R)-3-Hydroxypalmitoyl-[acyl-carrier protein]. (3R)-3-Hydroxypalmitoyl-[acyl-carrier protein] + NADP+ <=> 3-Oxohexadecanoyl-[acp] + NADPH + H+ (R04543, EC 1.1.1.100). Catalysed by 3-oxoacyl-[acyl-carrier protein] reductase: BMB171_C0158, BMB171_C1641, BMB171_C2872, BMB171_C3013, fabG.
(27) (3R)-3-Hydroxypalmitoyl-[acyl-carrier protein] <=> trans-Hexadec-2-enoyl-[acp]. (3R)-3-Hydroxypalmitoyl-[acyl-carrier protein] <=> trans-Hexadec-2-enoyl-[acp] + H2O (R04544, EC 4.2.1.59). Catalysed by 3-hydroxyacyl-[acyl-carrier-protein] dehydratase: BMB171_C2603, fabZ.
(28) trans-Hexadec-2-enoyl-[acp] <=> Hexadecanoyl-[acp]. Hexadecanoyl-[acp] + NAD+ <=> trans-Hexadec-2-enoyl-[acp] + NADH + H+ (R04969, EC 1.3.1.9). Catalysed by enoyl-[acyl-carrier protein] reductase I: fabI. Alternatively: Hexadecanoyl-[acp] + NADP+ <=> trans-Hexadec-2-enoyl-[acp] + NADPH + H+ (R04970, EC 1.3.1.10). Catalysed by enoyl-[acyl-carrier protein] reductase I: fabI.

Fatty acid biosynthesis, initiation (module M00082, complete in this genome)
(1) Acetyl-CoA <=> Malonyl-CoA. ATP + Acetyl-CoA + HCO3- <=> ADP + Orthophosphate + Malonyl-CoA (R00742, EC 6.4.1.2). Catalysed by acetyl-CoA carboxylase, biotin carboxylase subunit: BMB171_C2243, accC (BMB171_C3844); acetyl-CoA carboxylase carboxyl transferase subunit alpha: accA (BMB171_C4242); acetyl-CoA carboxylase carboxyl transferase subunit beta: accD (BMB171_C4243); acetyl-CoA carboxylase biotin carboxyl carrier protein: BMB171_C2244, accB (BMB171_C3845).
(2) Malonyl-CoA => Malonyl-[acyl-carrier protein]. Malonyl-CoA + Acyl-carrier protein <=> CoA + Malonyl-[acyl-carrier protein] (R01626, EC 2.3.1.39). Catalysed by [acyl-carrier-protein] S-malonyltransferase: fabD (BMB171_C3517).
(3) From the substrate of step 1: Acetyl-CoA => Acetyl-[acyl-carrier protein]. Reaction R01624. No gene is listed for this step.
(4) Acetyl-[acyl-carrier protein] + Malonyl-[acyl-carrier protein] => Acetoacetyl-[acp]. Reaction R04355 (fabF, BMB171_P0167), as in step 1 of module M00083.
* Alternative to steps 3-4: Acetyl-CoA + Malonyl-[acyl-carrier protein] => Acetoacetyl-[acp]. Acetyl-CoA + Malonyl-[acyl-carrier protein] <=> Acetoacetyl-[acp] + CoA + CO2 (R10707, EC 2.3.1.180). Catalysed by 3-oxoacyl-[acyl-carrier-protein] synthase III: fabH (BMB171_C1034), BMB171_C1626.

Further reactions
* Hexadecanoic acid => Palmitoyl-CoA. ATP + Hexadecanoic acid + CoA <=> AMP + Palmitoyl-CoA + Diphosphate (R01280, EC 6.2.1.3). Catalysed by long-chain-fatty-acid---CoA ligase: BMB171_C0962, fadD (BMB171_C4172), BMB171_P0165.
* Acyl-[acyl-carrier protein] + Malonyl-[acyl-carrier protein] => 3-Oxoacyl-[acyl-carrier protein]. Acyl-[acyl-carrier protein] + Malonyl-[acyl-carrier protein] <=> 3-Oxoacyl-[acyl-carrier protein] + CO2 + Acyl-carrier protein (R02768, EC 2.3.1.179). Catalysed by 3-oxoacyl-[acyl-carrier-protein] synthase II: fabF, BMB171_P0167.
* 3-Oxoacyl-[acyl-carrier protein] <=> (3R)-3-Hydroxyacyl-[acyl-carrier protein]. (3R)-3-Hydroxyacyl-[acyl-carrier protein] + NADP+ <=> 3-Oxoacyl-[acyl-carrier protein] + NADPH + H+ (R02767, EC 1.1.1.100). Catalysed by 3-oxoacyl-[acyl-carrier protein] reductase: BMB171_C0158, BMB171_C1641, BMB171_C2872, BMB171_C3013, fabG.
* (3R)-3-Hydroxyacyl-[acyl-carrier protein] <=> trans-2,3-Dehydroacyl-[acyl-carrier protein]. (3R)-3-Hydroxyacyl-[acyl-carrier protein] <=> trans-2,3-Dehydroacyl-[acyl-carrier protein] + H2O (R10208, EC 4.2.1.59). Catalysed by 3-hydroxyacyl-[acyl-carrier-protein] dehydratase: BMB171_C2603, fabZ.
* trans-2,3-Dehydroacyl-[acyl-carrier protein] <=> Acyl-[acyl-carrier protein]. Acyl-[acyl-carrier protein] + NAD+ <=> trans-2,3-Dehydroacyl-[acyl-carrier protein] + NADH + H+ (R01403, EC 1.3.1.9). Catalysed by enoyl-[acyl-carrier protein] reductase I: fabI.
* trans-2,3-Dehydroacyl-[acyl-carrier protein] <=> Acyl-[acyl-carrier protein]. Acyl-[acyl-carrier protein] + NADP+ <=> trans-2,3-Dehydroacyl-[acyl-carrier protein] + NADPH + H+ (R01404, EC 1.3.1.10). Catalysed by enoyl-[acyl-carrier protein] reductase I: fabI.
* Hexadecanoyl-[acp] + Malonyl-[acyl-carrier protein] => 3-Oxostearoyl-[acp]. Hexadecanoyl-[acp] + Malonyl-[acyl-carrier protein] <=> 3-Oxostearoyl-[acp] + Acyl-carrier protein + CO2 (R07762, EC 2.3.1.179). Catalysed by 3-oxoacyl-[acyl-carrier-protein] synthase II: fabF, BMB171_P0167.
* 3-Oxostearoyl-[acp] <=> (3R)-3-Hydroxyoctadecanoyl-[acyl-carrier protein]. 3-Oxostearoyl-[acp] + NADPH + H+ <=> (3R)-3-Hydroxyoctadecanoyl-[acyl-carrier protein] + NADP+ (R07763, EC 1.1.1.100). Catalysed by 3-oxoacyl-[acyl-carrier protein] reductase: BMB171_C0158, BMB171_C1641, BMB171_C2872, BMB171_C3013, fabG.
* (3R)-3-Hydroxyoctadecanoyl-[acyl-carrier protein] <=> (2E)-Octadecenoyl-[acp]. (3R)-3-Hydroxyoctadecanoyl-[acyl-carrier protein] <=> (2E)-Octadecenoyl-[acp] + H2O (R07764, EC 2.3.1.-, 4.2.1.-). Catalysed by 3-hydroxyacyl-[acyl-carrier-protein] dehydratase: BMB171_C2603, fabZ.
* (2E)-Octadecenoyl-[acp] <=> Octadecanoyl-[acyl-carrier protein]. (2E)-Octadecenoyl-[acp] + NADH + H+ <=> Octadecanoyl-[acyl-carrier protein] + NAD+ (R07765, EC 1.3.1.9). Catalysed by enoyl-[acyl-carrier protein] reductase I: fabI.
* Long-chain fatty acid => Long-chain acyl-CoA. ATP + Long-chain fatty acid + CoA <=> AMP + Diphosphate + Long-chain acyl-CoA (R00390, EC 6.2.1.3). Catalysed by long-chain-fatty-acid---CoA ligase: BMB171_C0962, fadD, BMB171_P0165.

Other genes on the map
* acpP (BMB171_C3515): acyl carrier protein [K02078]

Modules complete in this genome
* beta-Oxidation, acyl-CoA synthesis (M00086)
* Fatty acid biosynthesis, initiation (M00082)
* Fatty acid biosynthesis, elongation (M00083)
